beta-Lactam resistance - Shigella sp. PIB
KEGG pathway shig01501
Organism: Shigella sp. PIB (Prokaryotes > Bacteria > Enterobacteria > Shigella)
Projected from a reference pathway through KEGG orthologs, so not all of it need apply to this organism.
Only part of this genome's gene assignments is listed here.
Class: Human Diseases > Drug resistance: antimicrobial

Interactions and regulation (reference wiring, genes placed by orthology):
- Key: -> activation, -| inhibition, => induced expression, =| repressed expression, --- binding, -+- dissociation, ..> indirect effect, -/- lost interaction, ... state change.
- ompF -> beta-Lactam antibiotics
- beta-Lactam antibiotics -| mrcA; mrdA; ftsI; tolC
- beta-Lactam antibiotics -> ampG; mppA group (mppA, oppA, oppB, oppC, oppD, oppF) (indirect effect)
- mppA group -> nagZ (indirect effect)
- ampG -> nagZ (indirect effect)
- ompC -> beta-Lactam antibiotics
- LXH19_05525 [blaCMY-2]/LXH19_22770 [blaCMY-2] -| beta-Lactam antibiotics
- LXH19_23355 [blaCTX-M] -| beta-Lactam antibiotics

Genes:
- nagZ (LXH19_13155): beta-N-acetylhexosaminidase [K01207; EC 3.2.1.52]
- ftsI (LXH19_18355): cell division protein FtsI (penicillin-binding protein 3) [K03587; EC 3.4.16.4]
- mrcA (LXH19_01795): penicillin-binding protein 1A [K05366; EC 2.4.99.28, 3.4.16.4]
- mrdA (LXH19_15680): penicillin-binding protein 2 [K05515; EC 3.4.16.4]
- ampG (LXH19_16560): MFS transporter, PAT family, beta-lactamase induction signal transducer AmpG [K08218]
- ompC (LXH19_08000): outer membrane pore protein C [K09475]
- ompF (LXH19_13970): outer membrane pore protein F [K09476]
- oppF (LXH19_12495): oligopeptide transport system ATP-binding protein [K10823]
- tolC (LXH19_03510): outer membrane protein [K12340]
- mppA (LXH19_12065): oligopeptide transport system substrate-binding protein [K15580]
- oppA (LXH19_12515): oligopeptide transport system substrate-binding protein [K15580]
- oppB (LXH19_12510): oligopeptide transport system permease protein [K15581]
- oppC (LXH19_12505): oligopeptide transport system permease protein [K15582]
- oppD (LXH19_12500): oligopeptide transport system ATP-binding protein [K15583]
- LXH19_23355: beta-lactamase class A CTX-M [K18767; EC 3.5.2.6]
- LXH19_05525: beta-lactamase class C CMY-2 [K19096; EC 3.5.2.6]
- LXH19_22770: beta-lactamase class C CMY-2 [K19096; EC 3.5.2.6]
